agita_genomic (mishakula-group/Dechloromonas_agitata_GSM): ketogenesis
Organism: an organism or community that the file does not name
22 reactions and 6 genes.

reaction | equation | compartment | EC | gene rule | PMID
rxn00991_c0: (S)-3-hydroxy-3-methylglutaryl-CoA acetoacetate-lyase (acetyl-CoA-forming) | HMG-CoA => Acetyl-CoA-c0 + Acetoacetate-c0 | cytosol | 4.1.3.4 | NZ_KI912532_1_793776_794672 | -
ACACT1: Acetyl-CoA:acetyl-CoA C-acetyltransferase | 2 Acetyl-CoA-c0 <=> CoA-c0 + Acetoacetyl-CoA-c0 | cytosol | 2.3.1.9, 2.3.1.16 | NZ_KI912532_1_2087574_2088746 or NZ_KI912532_1_2268105_2269373 or NZ_KI912532_1_2276265_2277458 or NZ_KI912532_1_265185_263995 or NZ_KI912532_1_784448_785629 | -
3OXCOAT: Succinyl-CoA:acetyl-CoA C-acyltransferase | CoA-c0 + 3-Oxoadipyl-CoA-c0 => Acetyl-CoA-c0 + Succinyl-CoA-c0 | cytosol | 2.3.1.16 | NZ_KI912532_1_2268105_2269373 | -
ACACT10m: acetyl-CoA:propanoyl-CoA 2-C-acetyltransferase | Acetyl-CoA-c0 + Propionyl-CoA-c0 <=> CoA-c0 + 2-Methylacetoacetyl-CoA-c0 | cytosol | 2.3.1.16 | NZ_KI912532_1_2268105_2269373 | -
ACACT2: butanoyl-CoA:acetyl-CoA C-butanoyltransferase | Acetyl-CoA-c0 + Butyryl-CoA-c0 <=> CoA-c0 + 3-Oxohexanoyl-CoA-c0 | cytosol | 2.3.1.16 | NZ_KI912532_1_2268105_2269373 | -
ACACT4m: Octanoyl-CoA:acetyl-CoA C-acyltransferase | Acetyl-CoA-c0 + Octanoyl-CoA-c0 <=> CoA-c0 + 3-Oxodecanoyl-CoA-c0 | cytosol | 2.3.1.16 | NZ_KI912532_1_2268105_2269373 | -
ACACT7m: myristoyl-CoA:acetylCoA C-myristoyltransferase | Acetyl-CoA-c0 + Myristoyl-CoA-c0 <=> CoA-c0 + 3-Oxopalmitoyl-CoA-c0 | cytosol | 2.3.1.16 | NZ_KI912532_1_2268105_2269373 | -
ACACT5r_1: Decanoyl-CoA:acetyl-CoA C-acyltransferase | Acetyl-CoA-c0 + Decanoyl-CoA-c0 <=> CoA-c0 + 3-Oxododecanoyl-CoA-c0 | cytosol | 2.3.1.16 | NZ_KI912532_1_2268105_2269373 | -
rxn03248_c0: Hexanoyl-CoA:acetyl-CoA C-acyltransferase | Acetyl-CoA-c0 + Hexanoyl-CoA <=> CoA-c0 + 3-Oxooctanoyl-CoA-c0 | cytosol | 2.3.1.16 | NZ_KI912532_1_2268105_2269373 | -
rxn03288_c0: acetyl-CoA C-acyltransferase, putative / 3-ketoacyl-CoA thiolase, putative | CoA-c0 + 3alpha,7alpha-Dihydroxy-5beta-24-oxocholestanoyl-CoA => Propionyl-CoA-c0 + Chenodeoxyglycocholoyl-CoA | cytosol | 2.3.1.16 | NZ_KI912532_1_2268105_2269373 | -
rxn03796_c0: rxn03796 | CoA-c0 + Benzoyl acetyl-CoA <=> H+-c0 + Acetyl-CoA-c0 + Benzoyl-CoA-c0 | cytosol | 2.3.1.16 | NZ_KI912532_1_2268105_2269373 | -
KATp: Acyl-CoA:acetyl-CoA C-acyltransferase | Acetyl-CoA-c0 + Acyl-CoA-c0 <=> CoA-c0 + 3-Oxoacyl-CoA-c0 | cytosol | 2.3.1.16 | NZ_KI912532_1_2268105_2269373 | -
ACACT6m: Lauroyl-CoA:acetyl-CoA C-acyltransferase | Acetyl-CoA-c0 + Lauroyl-CoA-c0 <=> CoA-c0 + 3-Oxotetradecanoyl-CoA-c0 | cytosol | 2.3.1.16 | NZ_KI912532_1_2268105_2269373 | -
rxn07681_c0: rxn07681 | Acetyl-CoA-c0 + OPC6-CoA <=> CoA-c0 + 3-Oxo-OPC8-CoA | cytosol | 2.3.1.16 | NZ_KI912532_1_2268105_2269373 | -
rxn07685_c0: rxn07685 | Acetyl-CoA-c0 + OPC4-CoA <=> CoA-c0 + 3-Oxo-OPC6-CoA | cytosol | 2.3.1.16 | NZ_KI912532_1_2268105_2269373 | -
rxn07689_c0: rxn07689 | Acetyl-CoA-c0 + (+)-7-Isojasmonic acid CoA <=> CoA-c0 + 3-Oxo-OPC4-CoA | cytosol | 2.3.1.16 | NZ_KI912532_1_2268105_2269373 | -
rxn07727_c0: rxn07727 | Acetyl-CoA-c0 + (4Z,7Z,10Z,13Z,16Z,19Z)-Docosahexaenoyl-CoA <=> CoA-c0 + (6Z,9Z,12Z,15Z,18Z,21Z)-3-Oxotetracosahexa-6,9,12,15,18,21-enoyl-CoA | cytosol | 2.3.1.16 | NZ_KI912532_1_2268105_2269373 | -
rxn07743_c0: rxn07743 | Acetyl-CoA-c0 + (4Z,7Z,10Z,13Z,16Z)-Docosapentaenoyl-CoA <=> CoA-c0 + (6Z,9Z,12Z,15Z,18Z)-3-Oxotetracosapenta-6,9,12,15,18-enoyl-CoA | cytosol | 2.3.1.16 | NZ_KI912532_1_2268105_2269373 | -
rxn07880_c0: 7-methyl-3-oxo-6-octenoyl-CoA:acetyl-CoA C-acyltransferase | CoA-c0 + 7-Methyl-3-oxo-6-octenoyl-CoA <=> Acetyl-CoA-c0 + 5-Methylhex-4-enoyl-CoA | cytosol | 2.3.1.16 | NZ_KI912532_1_2268105_2269373 | -
rxn07884_c0: 3-methylcrotonyl-CoA:acetyl-CoA C-acyltransferase | CoA-c0 + 5-Methyl-3-oxo-4-hexenoyl-CoA <=> H+-c0 + Acetyl-CoA-c0 + Dimethylacryloyl-CoA-c0 | cytosol | 2.3.1.16 | NZ_KI912532_1_2268105_2269373 | -
rxn08767_c0: 3-ketoacyl-CoA thiolase | CoA-c0 + 3-Oxostearoyl-CoA-c0 => H+-c0 + Acetyl-CoA-c0 + Palmitoyl-CoA-c0 | cytosol | 2.3.1.16 | NZ_KI912532_1_2268105_2269373 | -
rxn07879_c0: 3-hydroxy-3-(4-methylpent-3-en-1-yl)glutaryl-CoA acetate-lyase (7-methyl-3-oxooct-6-enoyl-CoA-forming) | 3-Hydroxy-3-(4-methylpent-3-en-1-yl)glutaryl-CoA <=> Acetate-c0 + 7-Methyl-3-oxo-6-octenoyl-CoA | cytosol | 4.1.3.4 | NZ_KI912532_1_793776_794672 | -